Vitamin B2 metabolism in Odoribacter splanchnicus
Subsystem of Odoribacter_splanchnicus_1651_6_DSM_20712 (opencobra/cobratoolbox), a genome-scale metabolic model of Odoribacter splanchnicus. It holds 13 reactions and 13 genes.

reaction | equation | compartment | EC | gene rule | PMID
DB4PS: 3,4-Dihydroxy-2-butanone-4-phosphate synthase | D-ribulose 5-phosphate(2-) => 3,4-dihydroxy-2-butanone 4-phosphate + Formate + H+ | cytosol | 4.1.99.12 | 709991.5.peg.3709 and 709991.5.peg.3709 | -
RBFSa: riboflavin synthase | 4-(1-D-Ribitylamino)-5-aminouracil + 3,4-dihydroxy-2-butanone 4-phosphate => 6,7-Dimethyl-8-(1-D-ribityl)lumazine + 2 H2O + phosphate | cytosol | 2.5.1.78, 2.5.1.9 | 709991.5.peg.3710 | -
RBFSb: riboflavin synthase | 2 6,7-Dimethyl-8-(1-D-ribityl)lumazine => 4-(1-D-Ribitylamino)-5-aminouracil + Riboflavin | cytosol | 2.5.1.9 | 709991.5.peg.3708 | -
RBFK: Riboflavin Kinase | ATP + Riboflavin => ADP + FMN + H+ | cytosol | 2.7.1.26 | 709991.5.peg.2555 and 709991.5.peg.2555 | -
FMNAT: FMN Adenylyltransferase | ATP + FMN + H+ => FAD + Diphosphate | cytosol | 2.7.7.2 | 709991.5.peg.2555 and 709991.5.peg.2555 | -
FMNRx2: FMN reductase | FMN + H+ + NADPH => Reduced FMN + NADP+ | cytosol | 1.5.1.-, 1.5.1.38, 1.5.1.39 | 709991.5.peg.3604 | -
FERO: Ferroxidase | 4 Fe2+ + 4 H+ + O2 => 4 Fe3+ + 2 H2O | cytosol | 1.16.3.1 | 709991.5.peg.2022 or 709991.5.peg.2951 | -
GTPCII: GTP cyclohydrolase II | GTP + 3 H2O => 2,5-Diamino-6-hydroxy-4-(5-phosphoribosylamino)-pyrimidine + Formate + 2 H+ + Diphosphate | cytosol | - | 709991.5.peg.3709 | -
DHPPDA: diaminohydroxyphosphoribosylaminopyrimidine deaminase | 2,5-Diamino-6-hydroxy-4-(5-phosphoribosylamino)-pyrimidine + H2O + H+ => 5-Amino-6-(5-phosphoribosylamino)uracil + Ammonium | cytosol | - | 709991.5.peg.3707 and 709991.5.peg.3707 | -
APRAUR: 5-amino-6-(5-phosphoribosylamino)uracil reductase | 5-Amino-6-(5-phosphoribosylamino)uracil + H+ + NADPH => 5-Amino-6-(5-phosphoribitylamino)uracil + NADP+ | cytosol | 1.1.1.193 | 709991.5.peg.3707 | -
PMDPHT: pyrimidine phosphatase | 5-Amino-6-(5-phosphoribitylamino)uracil + H2O => 4-(1-D-Ribitylamino)-5-aminouracil + phosphate | cytosol | 3.1.3.-, 3.1.3.104 | - | -
GTPDPK: GTP diphosphokinase | ATP + GTP => AMP + Guanosine 3-diphosphate 5-triphosphate + H+ | cytosol | 2.7.6.5 | 709991.5.peg.2285 or 709991.5.peg.894 | -
NTD5_a: 5-Nucleotidase (dTMP) | H2O + NMN => phosphate + N-Ribosylnicotinamide | cytosol | 3.1.3.35, 3.1.3.5, 3.1.3.89 | 709991.5.peg.1303 or 709991.5.peg.3605 or 709991.5.peg.3516 | -

Genes: 709991.5.peg.3707, 709991.5.peg.3709, 709991.5.peg.2022, 709991.5.peg.2951, 709991.5.peg.2555, 709991.5.peg.3604, 709991.5.peg.2285, 709991.5.peg.894, 709991.5.peg.1303, 709991.5.peg.3605, 709991.5.peg.3516, 709991.5.peg.3710, 709991.5.peg.3708